PlantCoreMetabolism v1.3.0 (cropsinsilico/ODE_FBA_Photosynthesis2021): Exchange and demand reactions
Organism: an organism or community that the file does not name
16 reactions.

Boundary reactions, extracellular, both ways: CAII; Photon; Sucrose; H2O; CARBON-DIOXIDE; OXYGEN-MOLECULE; Pi; MGII; Nitrate; Sulfate; NH3; KI; beta-D-Glucose.
Boundary reactions, extracellular, leaves the system: H+.
Boundary reactions, biomass, enters the system: Palmitate.
Boundary reactions, cytoplasm, enters the system: H+.